One subsystem of blankName (saracardoso/Metabolic_Models), a genome-scale metabolic model of Homo sapiens: 40 reactions and 81 genes.

1. MAR03905, EC 1.1.1.1, 1.1.1.71
   ethanol + NAD+ => acetaldehyde + H+ + NADH  (cytosol)
   Genes: ADHFE1 or ADH6 or PTGR3 or ADH1A or ADH7 or ADH1B or ADH5 or ADH4 or ADH1C
   Evidence: PMID 10868354, 12491384, 12818203, 14674758, 15289102, 15299346, 15327949, 15682493, 15713978 Closed in the default model.

2. MAR04283, EC 1.2.1.5
   acetaldehyde + H2O + NADP+ => acetate + 2 H+ + NADPH  (cytosol)
   Genes: ALDH3B1 or ALDH3A1 or ALDH3B2 or ALDH1A3
   Evidence: PMID 16411662, 2060039, 7779080, 8155713, 8605195, 9228057 Closed in the default model.

3. MAR04097, EC 6.2.1.1
   acetate + ATP + CoA => acetyl-CoA + AMP + PPi  (cytosol)
   Genes: ACSS2
   Evidence: PMID 10843999, 11150295, 2884217, 4737256, 5995 Closed in the default model.

4. MAR04133, EC 6.2.1.1
   acetate + ATP + H+ => acetyl adenylate + PPi  (cytosol)
   Genes: ACSS2
   Evidence: PMID 10843999, 14086739, 238571, 2901103 Closed in the default model.

5. MAR04108, EC 6.2.1.1
   acetyl adenylate + CoA => acetyl-CoA + AMP + H+  (cytosol)
   Genes: ACSS2
   Evidence: PMID 10843999, 14086739, 238571, 2901103 Closed in the default model.

6. MAR03907, EC 1.1.1.2
   ethanol + NADP+ => acetaldehyde + H+ + NADPH  (cytosol)
   Genes: AKR1A1

7. MAR04137, EC 1.2.4.1, 2.3.1.12, 1.8.1.4, 1.2.1.51
   CoA + NAD+ + pyruvate => acetyl-CoA + CO2 + NADH  (mitochondria)
   Genes: DLD and PDHX and (PDHA1 or PDHA2) and DLAT and PDHB
   Evidence: PMID 11079566, 2643922, 8548923, 2249846

8. MAR04281, EC 1.1.1.27
   H+ + NADH + pyruvate <=> L-lactate + NAD+  (peroxisome)
   Genes: LDHB or LDHA or UEVLD or LDHC or LDHAL6A or LDHAL6B
   Evidence: PMID 12042361, 17045662, 7449128, 9927705

9. MAR08357, EC 1.2.1.3
   acetaldehyde + H2O + NAD+ => acetate + 2 H+ + NADH  (mitochondria)
   Genes: ALDH3A2 or ALDH2 or ALDH1B1 or ALDH9A1 or ALDH7A1 Closed in the default model.

10. MAR04099, EC 6.2.1.1
   acetate + ATP + CoA => acetyl-CoA + AMP + PPi  (mitochondria)
   Genes: ACSS3 or ACSS1
   Evidence: PMID 10843999, 11150295, 2884217, 4737256, 5995 Closed in the default model.

11. MAR04360, EC 1.2.1.49
   H2O + methylglyoxal + NADP+ => 2 H+ + NADPH + pyruvate  (cytosol)
   Genes: PTGR3
   Evidence: PMID 20958, 4383524, 4391087, 6014, 7107625, 7107626, 7144586, 7763257, 7993370 Closed in the default model.

12. MAR04388, EC 1.1.1.27
   H+ + NADH + pyruvate <=> L-lactate + NAD+  (cytosol)
   Genes: LDHB or LDHA or UEVLD or LDHC or LDHAL6A or LDHAL6B
   Evidence: PMID 12042361, 17045662, 7449128, 9927705

13. MAR04363, EC 4.2.1.11
   2-phospho-D-glycerate <=> H2O + PEP  (cytosol)
   Genes: ENO1 or ENO3 or ENO2
   Evidence: PMID 3536714, 7357031

14. MAR04358, EC 2.7.1.40
   ADP + H+ + PEP => ATP + pyruvate  (cytosol)
   Genes: PKM or TMEM54 or PKLR or HCN3
   Evidence: PMID 1009117, 7154942 Closed in the default model.

15. MAR04365, EC 5.4.2.11
   2-phospho-D-glycerate => 3-phospho-D-glycerate  (cytosol)
   Genes: PGAM2 or PGAM1 or BPGM or PGAM4
   Evidence: PMID 2840859, 6322090, 9688259 Closed in the default model.

16. MAR04368, EC 2.7.2.3
   1,3-bisphospho-D-glycerate + ADP => 3-phospho-D-glycerate + ATP  (cytosol)
   Genes: CRISP3 or PGK1 or MIA3 or PGK2
   Evidence: PMID 367367, 4203909 Closed in the default model.

17. MAR04370, EC 3.6.1.7
   1,3-bisphospho-D-glycerate + H2O => 3-phospho-D-glycerate + H+ + Pi  (cytosol)
   Genes: ACYP1 or ACYP2 Closed in the default model.

18. MAR04371, EC 5.4.2.1, 5.4.2.4
   1,3-bisphospho-D-glycerate => 2,3-bisphospho-D-glycerate + H+  (cytosol)
   Genes: PGAM2 or PGAM1 or BPGM or PGAM4

19. MAR04372, EC 3.1.3.13
   2,3-bisphospho-D-glycerate + H2O => 3-phospho-D-glycerate + Pi  (cytosol)
   Genes: BPGM Closed in the default model.

20. MAR04373, EC 1.2.1.12
   1,3-bisphospho-D-glycerate + H+ + NADH <=> GAP + NAD+ + Pi  (cytosol)
   Genes: GAPDHS or GAPDH
   Evidence: PMID 12027953, 14993695, 3370218, 7144574

21. MAR04375, EC 4.1.2.13
   DHAP + GAP <=> fructose-1,6-bisphosphate  (cytosol)
   Genes: ALDOC or ALDOB or ALDOA or LOC112694756
   Evidence: PMID 10641038, 10797566, 12417303, 12676688, 1392515, 2752067

22. MAR04377, EC 3.1.3.11
   fructose-1,6-bisphosphate + H2O => fructose-6-phosphate + Pi  (cytosol)
   Genes: FBP2 or FBP1
   Evidence: PMID 15295071, 214743, 3032541 Closed in the default model.

23. MAR04379, EC 2.7.1.11
   ATP + fructose-6-phosphate => ADP + fructose-1,6-bisphosphate + H+  (cytosol)
   Genes: PFKP or PFKL or PFKM
   Evidence: PMID 12049998, 5667967 Closed in the default model.

24. MAR04301, EC 2.7.1.11
   fructose-6-phosphate + UTP => fructose-1,6-bisphosphate + H+ + UDP  (cytosol)
   Genes: PFKP or PFKL or PFKM or CFAP410
   Evidence: PMID 11945275, 4276999 Closed in the default model.

25. MAR04381, EC 5.3.1.9
   fructose-6-phosphate <=> glucose-6-phosphate  (cytosol)
   Genes: GPI
   Evidence: PMID 2272676, 2843500

26. MAR04396, EC 5.4.2.2, 5.4.2.5, 5.4.2.6, 5.2.2.2
   glucose-1-phosphate <=> glucose-6-phosphate  (cytosol)
   Genes: PGM1 or PGM5 or PGM2
   Evidence: PMID 600270

27. MAR07748, EC 5.3.1.9
   beta-D-glucose-6-phosphate <=> glucose-6-phosphate  (cytosol)
   Genes: GPI

28. MAR07749, EC 5.3.1.9
   beta-D-glucose-6-phosphate <=> fructose-6-phosphate  (cytosol)
   Genes: GPI

29. MAR04391, EC 5.3.1.1
   DHAP <=> GAP  (cytosol)
   Genes: TPI1
   Evidence: PMID 1168838, 15262334, 15522269, 1959537, 2339591

30. MAR04521, EC 3.1.3.9
   glucose-6-phosphate + H2O => glucose + Pi  (endoplasmic reticulum)
   Genes: G6PC1 or G6PC3 or G6PC2
   Evidence: PMID 12101013, 12485600, 1662952, 6291517, 6321405, 6935637 Closed in the default model.

31. MAR06410, EC 1.2.4.1
   H+ + lipoamide + pyruvate => CO2 + S-acetyldihydrolipoamide  (mitochondria)
   Genes: (PDHA1 and PDHB) or (PDHA2 and PDHB)
   Evidence: PMID 18032470, 2323578, 2748588

32. MAR06412, EC 2.3.1.12
   CoA + S-acetyldihydrolipoamide => acetyl-CoA + dihydrolipoamide  (mitochondria)
   Genes: (DLD and PDHA1 and DLAT and PDHB) or (DLD and DLAT and PDHA2 and PDHB)
   Evidence: PMID 12108679, 14741190

33. MAR07745, EC 5.1.3.3
   beta-D-glucose <=> glucose  (cytosol)
   Genes: GALM

34. MAR04394, EC 2.7.1.1, 2.7.1.2, 2.7.1.147
   ATP + glucose => ADP + glucose-6-phosphate + H+  (cytosol)
   Genes: GCK or HKDC1 or HK1 or ADPGK or HK2 or HK3
   Evidence: PMID 16906315, 7061426, 7150652, 8717435 Closed in the default model.

35. MAR07746, EC 2.7.1.1, 2.7.1.2
   ATP + beta-D-glucose => ADP + beta-D-glucose-6-phosphate + H+  (cytosol)
   Genes: GCK or HKDC1 or HK1 or HK2 or HK3 Closed in the default model.

36. MAR07747, EC 2.7.1.147
   ADP + beta-D-glucose => AMP + beta-D-glucose-6-phosphate + H+  (cytosol)
   Genes: ADPGK

37. MAR08360, EC 1.11.1.6
   ethanol + H2O2 => acetaldehyde + 2 H2O  (peroxisome)
   Genes: CAT Closed in the default model.

38. MAR08757
   ethanol + H+ + NADPH + O2 => acetaldehyde + 2 H2O + NADP+  (cytosol)
   Genes: CYP2E1 Closed in the default model.

39. Glycerol-3-Phosphate Dehydrogenase (FAD), Mitochondrial, EC 1.1.99.5
   FAD [mitochondria] + sn-glycerol-3-phosphate [cytosol] => DHAP [cytosol] + FADH2 [mitochondria]
   Genes: GPD2
   Evidence: PMID 11385633, 8549872 Closed in the default model.

40. MAR04355, EC 4.1.2.13
   DHAP + erythrose-4-phosphate => sedoheptulose-1,7-bisphosphate  (cytosol)
   Genes: ALDOC or ALDOB or ALDOA or LOC112694756
   Evidence: PMID 10214945, 2198022, 4052378, 4084320, 6952783

Subsystem: Glycolysis / Gluconeogenesis